Lysine degradation in Agrilactobacillus composti DSM 18527 = JCM 14202
Subsystem of Lactobacillus composti DSM 18527 = JCM 14202 (Tjmoutinho/Lactobacillus), a genome-scale metabolic model of Agrilactobacillus composti DSM 18527 = JCM 14202. It holds 3 reactions and 3 genes.
The model file names no subsystems; reactions are grouped by the subsystem or pathway that their identifiers have in BiGG, VMH, KEGG or MetaCyc, so a group may be only a fragment of its pathway.

- 2-Oxo-6-aminocaproate -> H2O + H+ + delta1-Piperideine-2-carboxylate in the cytosol. 6-Amino-2-oxohexanoate cyclation, no gene assigned.
- NADH + H+ + Crotonyl-CoA -> NAD + Butyryl-CoA in the cytosol. Butanoyl-CoA:(acceptor) 2,3-oxidoreductase (EC 1.3.1.44, 1.3.8.1), encoded by 1423734_._3_._peg_._250.
- H2O + NADP + Lysopine <-> NADPH + Pyruvate + L-Lysine + H+ in the cytosol. N2-(D-1-carboxylethyl)-L-lysine:NADP+ oxidoreductase (L-lysine-forming) (EC 1.5.1.16), encoded by 1423734_._3_._peg_._1943 or 1423734_._3_._peg_._2936.

Genes: 1423734_._3_._peg_._250, 1423734_._3_._peg_._1943, 1423734_._3_._peg_._2936